AGORA2 Escherichia coli 99 0848: Taurine and hypotaurine metabolism
Organism: Escherichia coli 99 0848
3 reactions and 7 genes.

- L-cysteate(1-) + H+ -> CO2 + Taurine in the cytosol. 3-Sulfoalanine Carboxy-Lyase (EC 4.1.1.15, 4.1.1.29), encoded by WP_000978640.1 or WP_001295380.1.
- L-arginine + Taurine <-> Ornithine + Taurocyamine in the cytosol. L-arginine:taurine amidinotransferase, encoded by EC990848_RS22920 or EC990848_RS18545 or EC990848_RS00075 or EC990848_RS09265.
- H2O + Hypotaurine + NAD+ <-> H+ + NADH + Taurine in the cytosol. Hypotaurine:NAD+ Oxidoreductase, encoded by WP_000160811.1.

Genes: WP_000978640.1, WP_001295380.1, EC990848_RS22920, EC990848_RS18545, EC990848_RS00075, EC990848_RS09265, WP_000160811.1